Glyoxylate and dicarboxylate metabolism in Stenotrophomonas maltophilia AU12 09
Subsystem of AGORA2 Stenotrophomonas maltophilia AU12 09, a genome-scale metabolic model of Stenotrophomonas maltophilia AU12 09, version 2.01. It holds 11 reactions and 26 genes.

1. (R)-3-Hydroxybutanoyl-CoA:NADP+ oxidoreductase
   (R)-3-hydroxybutanoyl-CoA(4-) + NADP+ <-> Acetoacetyl-CoA + H+ + NADPH  (cytosol)
   Genes: (C405_RS08740 or C405_RS05445) or (C405_RS08740 or C405_RS05445)

2. formamidase, EC 3.5.1.49
   Formamide + H2O -> Formate + Ammonium  (cytosol)

3. Formate Dehydrogenase, EC 1.2.1.2
   Formate + NAD+ -> CO2 + NADH  (cytosol)
   Genes: C405_RS11425 or (C405_RS05960 or C405_RS05955) or C405_RS05945 or C405_RS05950 or C405_RS11420

4. glu-L[c]:ferredoxin oxidoreductase (transaminating), EC 1.4.7.1
   Oxidized ferredoxin + 2 L-glutamate <-> 2-Oxoglutarate + Reduced ferredoxin + L-glutamine  (cytosol)
   Genes: C405_RS14975

5. Glyoxylate synthase, reversible, EC 2.3.3.9
   CoA + H+ + L-malate <-> Acetyl-CoA + glyoxylate + H2O  (cytosol)
   Genes: C405_RS01705

6. Glyoxylate Oxidase
   glyoxylate + H2O + NAD+ -> 2 H+ + NADH + oxalate(2-)  (cytosol)
   Genes: C405_RS00695 or WP_005421161.1 or C405_RS02455 or WP_005415929.1 or WP_005415914.1 or WP_005416301.1 or WP_005420394.1

7. Glycolate dehydrogenase (NAD), EC 1.1.1.26
   glyoxylate + H+ + NADH -> glycolate + NAD+  (cytosol)
   Genes: (C405_RS08215 and C405_RS08215) or C405_RS08215

8. Glycolate Dehydrogenase (NADP), EC 1.1.1.79
   glyoxylate + H+ + NADPH -> glycolate + NADP+  (cytosol)
   Genes: C405_RS08215 and C405_RS08215

9. Glycerate Kinase, EC 2.7.1.165, 2.7.1.31
   ATP + D-glycerate -> D-Glycerate 2-phosphate + ADP + H+  (cytosol)
   Genes: C405_RS13995 or WP_005416189.1

10. hydroxypyruvate isomerase, EC 5.3.1.22
   3-hydroxypyruvate <-> 2-Hydroxy-3-oxopropanoate  (cytosol)
   Genes: WP_032954003.1 or C405_RS16955

11. Phosphoglycolate Phosphatase, EC 3.1.3.18
   2-phosphonatoglycolate(3-) + H2O -> glycolate + phosphate  (cytosol)
   Genes: WP_005418864.1 or C405_RS06175 or WP_005417733.1 or C405_RS19740

Genes: C405_RS08740, C405_RS05445, C405_RS11425, C405_RS05960, C405_RS05955, C405_RS05945, C405_RS05950, C405_RS11420, C405_RS14975, C405_RS00695, WP_005421161.1, C405_RS02455, WP_005415929.1, WP_005415914.1, WP_005416301.1, WP_005420394.1, C405_RS01705, C405_RS13995, WP_005416189.1, C405_RS08215, WP_032954003.1, C405_RS16955, WP_005418864.1, C405_RS06175, WP_005417733.1, C405_RS19740